645463.57 (emmamglass/PATHGENN): Fatty acid biosynthesis
Organism: Clostridioides difficile R20291
33 reactions and 15 genes.
The model file names no subsystems; reactions are grouped by the subsystem or pathway that their identifiers have in BiGG, VMH, KEGG or MetaCyc, so a group may be only a fragment of its pathway.
Gene identifiers with a prefix, such as cdc:CD196_0140, appear to be sequence matches in KEGG and can belong to other species.

reaction | equation | compartment | EC | gene rule | PMID
Fatty-Acid Synthase | (R)-3-Hydroxyoctanoyl-[acyl-carrier protein] <-> (2E)-Octenoyl-[acp] + H2O | cytosol | 2.3.1.85, 2.3.1.86, 4.2.1.58 | cdc:CD196_0140 | -
Trans Oct-2-Enoyl-[Acp] Reductase | NAD + Octanoyl-ACP <-> NADH + H+ + (2E)-Octenoyl-[acp] | cytosol | 1.3.1.9, 2.3.1.86 | cdf:CD630_11800 | -
Fatty-Acid Synthase | D-3-Hydroxyhexanoyl-[acp] <-> (2E)-Hexenoyl-[acp] + H2O | cytosol | 2.3.1.85, 2.3.1.86, 4.2.1.58 | cdc:CD196_0140 | -
Trans Hex-2-Enoyl-[Acp]-Reductase | NAD + Hexanoyl-ACP <-> NADH + H+ + (2E)-Hexenoyl-[acp] | cytosol | 1.3.1.9, 2.3.1.86 | cdf:CD630_11800 | -
Fatty-Acid Synthase | (R)-3-Hydroxydecanoyl-[acyl-carrier protein] <-> (2E)-Decenoyl-[acp] + H2O + H+ | cytosol | 2.3.1.85, 2.3.1.86, 4.2.1.58 | cdc:CD196_0140 | -
2enoyl-acp reductase (c10:0) | NAD + Decanoyl-ACP <-> NADH + 2 H+ + (2E)-Decenoyl-[acp] | cytosol | 1.3.1.9, 2.3.1.86 | cdf:CD630_11800 | -
Crotonoyl-[Acyl-Carrier-Protein] Hydratase | (R)-3-Hydroxybutanoyl-[acyl-carrier protein] <-> But-2-enoyl-[acyl-carrier protein] + H2O | cytosol | 4.2.1.58 | cdc:CD196_0140 | -
2enoyl-acp reductase (c4:0) | NAD + Butyryl-ACP <-> NADH + 2 H+ + But-2-enoyl-[acyl-carrier protein] | cytosol | 1.3.1.9, 2.3.1.86 | cdf:CD630_11800 | -
Fatty-Acid Synthase | D-3-Hydroxydodecanoyl-[acp] <-> (2E)-Dodecenoyl-[acp] + H2O | cytosol | 2.3.1.85, 2.3.1.86, 4.2.1.58 | cdc:CD196_0140 | -
Trans Dodec-2-Enoyl-[Acp] Reductase | NAD + Dodecanoyl-ACP <-> NADH + 2 H+ + (2E)-Dodecenoyl-[acp] | cytosol | 1.3.1.9, 2.3.1.86 | cdf:CD630_11800 | -
Fatty-Acid Synthase | HMA <-> (2E)-Tetradecenoyl-[acp] + H2O | cytosol | 2.3.1.85, 2.3.1.86, 4.2.1.59 | cdc:CD196_0140 | -
C-acyltransferase(decarboxylating, oxoacyl- and enoyl-reducing) | NAD + Myristoyl-ACP <-> NADH + 2 H+ + (2E)-Tetradecenoyl-[acp] | cytosol | 1.3.1.9, 2.3.1.86 | cdf:CD630_11800 | -
Fatty-Acid Synthase | R-3-hydroxypalmitoyl-acyl-carrierprotein- + 2 H+ <-> (2E)-Hexadecenoyl-[acp] + H2O | cytosol | 2.3.1.85, 2.3.1.86, 4.2.1.61 | cdc:CD196_0140 | -
2enoyl-acp reductase (c16:0) | NAD + hexadecanoyl-acp <-> NADH + H+ + (2E)-Hexadecenoyl-[acp] | cytosol | 1.3.1.9, 2.3.1.86 | cdf:CD630_11800 | -
(3R)-3-Hydroxypalmitoyl-[acyl-carrier-protein]:NADP+ oxidoreductase | NADP + 2 H+ + R-3-hydroxypalmitoyl-acyl-carrierprotein- <-> NADPH + 3-oxohexadecanoyl-acp | cytosol | 1.1.1.100, 2.3.1.85, 2.3.1.86 | bhy:BHWA1_00910 or cdc:CD196_1042 or cdc:CD196_2416 or dwd:DSCW_59070 | -
3-oxoacyl-[acyl-carrier-protein] synthase | Myristoyl-ACP + Malonyl-acyl-carrierprotein- <-> 3-oxohexadecanoyl-acp + CO2 + ACP | cytosol | 2.3.1.179, 2.3.1.180, 2.3.1.41 | cdf:CD630_11840 | -
3-oxo-hexanoyl-[acyl-carrier protein] synthase | Butyryl-ACP + Malonyl-acyl-carrierprotein- <-> 3-Oxohexanoyl-[acp] + ACP + CO2 | cytosol | 2.3.1.179, 2.3.1.180, 2.3.1.41 | cdf:CD630_11840 | -
3-Hydroxyhexanoyl-[Acyl-Carrier Protein] Reductase | NADP + D-3-Hydroxyhexanoyl-[acp] <-> NADPH + 3-Oxohexanoyl-[acp] | cytosol | 1.1.1.100, 2.3.1.85, 2.3.1.86 | bhy:BHWA1_00910 or cdc:CD196_1042 or cdc:CD196_2416 or dwd:DSCW_59070 | -
3-oxo-decanoyl-[acyl-carrier protein] synthase | Octanoyl-ACP + Malonyl-acyl-carrierprotein- <-> 3-oxodecanoyl-acp + CO2 + ACP | cytosol | 2.3.1.179, 2.3.1.180, 2.3.1.41 | cdf:CD630_11840 | -
(3R)-3-Hydroxydecanoyl-[acyl-carrier-protein]:NADP+ oxidoreductase | NADP + (R)-3-Hydroxydecanoyl-[acyl-carrier protein] <-> NADPH + H+ + 3-oxodecanoyl-acp | cytosol | 1.1.1.100, 2.3.1.85, 2.3.1.86 | bhy:BHWA1_00910 or cdc:CD196_1042 or cdc:CD196_2416 or dwd:DSCW_59070 | -
Beta-Ketoacyl-Acp Synthetase | Dodecanoyl-ACP + Malonyl-acyl-carrierprotein- <-> 3-oxotetradecanoyl-acp + CO2 + ACP | cytosol | 2.3.1.179, 2.3.1.180, 2.3.1.41 | cdf:CD630_11840 | -
3-Oxo-Meristoyl-[Acyl-Carrier Protein] Reductase | NADP + HMA <-> NADPH + 3-oxotetradecanoyl-acp | cytosol | 1.1.1.100, 2.3.1.85, 2.3.1.86 | bhy:BHWA1_00910 or cdc:CD196_1042 or cdc:CD196_2416 or dwd:DSCW_59070 | -
3-oxo-octanoyl-[acyl-carrier protein] synthase | Hexanoyl-ACP + H+ + Malonyl-acyl-carrierprotein- <-> 3-oxooctanoyl-acp + CO2 + ACP | cytosol | 2.3.1.179, 2.3.1.180, 2.3.1.41 | cdf:CD630_11840 | -
(3R)-3-Hydroxyoctanoyl-[acyl-carrier-protein]:NADP+ oxidoreductase | NADP + (R)-3-Hydroxyoctanoyl-[acyl-carrier protein] <-> NADPH + H+ + 3-oxooctanoyl-acp | cytosol | 1.1.1.100, 2.3.1.85, 2.3.1.86 | bhy:BHWA1_00910 or cdc:CD196_1042 or cdc:CD196_2416 or dwd:DSCW_59070 | -
Acetoacetyl-[Acyl-Carrier Protein] Synthase | Acetyl-ACP + Malonyl-acyl-carrierprotein- <-> Acetoacetyl-ACP + CO2 + ACP | cytosol | 2.3.1.179, 2.3.1.180, 2.3.1.41 | cdf:CD630_11840 | -
(3R)-3-Hydroxybutanoyl-[acyl-carrier protein]:NADP+ oxidoreductase | NADP + (R)-3-Hydroxybutanoyl-[acyl-carrier protein] <-> NADPH + Acetoacetyl-ACP | cytosol | 1.1.1.100, 2.3.1.85, 2.3.1.86 | bhy:BHWA1_00910 or cdc:CD196_1042 or cdc:CD196_2416 or dwd:DSCW_59070 | -
3-oxo-dodecanoyl-[acyl-carrier protein] synthase | Decanoyl-ACP + Malonyl-acyl-carrierprotein- <-> 3-oxododecanoyl-acp + CO2 + ACP | cytosol | 2.3.1.179, 2.3.1.180, 2.3.1.41 | cdf:CD630_11840 | -
3-Oxo-Dodecanoyl-[Acyl-Carrier Protein] Reductase | NADP + D-3-Hydroxydodecanoyl-[acp] <-> NADPH + 3-oxododecanoyl-acp | cytosol | 1.1.1.100, 2.3.1.85, 2.3.1.86 | bhy:BHWA1_00910 or cdc:CD196_1042 or cdc:CD196_2416 or dwd:DSCW_59070 | -
3-Oxoacyl-[Acyl-Carrier-Protein] Synthase Homolog | hexadecanoyl-acp + H+ + Malonyl-acyl-carrierprotein- <-> 3-Oxostearoyl-[acp] + CO2 + ACP | cytosol | 2.3.1.-, 2.3.1.179, 2.3.1.41 | cdf:CD630_11840 | -
FabD | H+ + Malonyl-CoA + ACP <-> CoA + Malonyl-acyl-carrierprotein- | cytosol | 2.3.1.39, 2.3.1.85, 2.3.1.86 | cdl:CDR20291_1019 | -
acetyl-CoA:[acyl-carrier-protein] S-acetyltransferase | Acetyl-CoA + ACP <-> CoA + Acetyl-ACP | cytosol | 2.3.1.179, 2.3.1.180, 2.3.1.38 | - | -
Acyl-Coenzyme A Ligase | Palmitate + ATP + CoA -> Palmitoyl-CoA + PPi + AMP + H+ | cytosol | 6.2.1.3 | bgm:CAL15_20670 or ipo:Ilyop_2170 or csr:Cspa_c50310 | -
ACCOACr | ATP + Acetyl-CoA + H2CO3 -> Malonyl-CoA + ADP + Phosphate + H+ | cytosol | 6.4.1.2 | cdf:CD630_19380 or cdc:CD196_1817 or cdf:CD630_19390 or cdf:CD630_19360 | -